Shewanella_frigidimarina_NCIMB_400_SEED_model (yw595/SEED): Arginine and Ornithine Degradation
Organism: Shewanella frigidimarina NCIMB 400
6 reactions and 6 genes.

- 2 H2O + NAD + 1-Pyrroline-5-carboxylate ⇌ NADH + L-Glutamate + H+ in the cytosol. L-1-Pyrroline-5-carboxylate:NAD+ oxidoreductase (EC 1.5.1.12), encoded by peg.592.
- 2-Oxoglutarate + N2-Succinyl-L-ornithine ⇌ L-Glutamate + N-Succinyl-L-glutamate 5-semialdehyde in the cytosol. N2-succinyl-L-ornithine:2-oxoglutarate 5-aminotransferase (EC 2.6.1.81), encoded by peg.3422.
- H2O + N-Succinyl-L-glutamate ⇌ L-Glutamate + Succinate in the cytosol. N-succinyl-L-glutamate amidohydrolase (EC 3.5.1.96), encoded by peg.2019.
- H2O + NAD + N-Succinyl-L-glutamate 5-semialdehyde ⇌ NADH + 2 H+ + N-Succinyl-L-glutamate in the cytosol. N-succinyl-L-glutamate 5-semialdehyde:NAD+ oxidoreductase (EC 1.2.1.71), encoded by peg.3420.
- L-Arginine + Succinyl-CoA → CoA + H+ + N2-Succinyl-L-arginine in the cytosol. succinyl-CoA:L-arginine N2-succinyltransferase (EC 2.3.1.109), encoded by peg.3421.
- 2 H2O + 2 H+ + N2-Succinyl-L-arginine → CO2 + 2 NH3 + N2-Succinyl-L-ornithine in the cytosol. N2-succinyl-L-arginine iminohydrolase (decarboxylating) (EC 3.5.3.23), encoded by peg.2582.